Cardiolipin Biosynthesis CL(8:0/11:0/i-16:0/i-16:0) (SMP0304795)

Organism: Mus musculus
Category: Metabolite Pathway / Metabolic

Description:
Cardiolipin (CL) is an important component of the inner mitochondrial membrane where it constitutes about 20% of the total lipid composition. It is essential for the optimal function of numerous enzymes that are involved in mitochondrial energy metabolism (Wikipedia). Cardiolipin biosynthesis occurs mainly in the mitochondria, but there also exists an alternative synthesis route for CDP-diacylglycerol that takes place in the endoplasmic reticulum. This second route may supplement this pathway. All membrane-localized enzymes are coloured dark green in the image. First, dihydroxyacetone phosphate (or glycerone phosphate) from glycolysis is used by the cytosolic enzyme glycerol-3-phosphate dehydrogenase [NAD(+)] to synthesize sn-glycerol 3-phosphate. Second, the mitochondrial outer membrane enzyme glycerol-3-phosphate acyltransferase esterifies an acyl-group to the sn-1 position of sn-glycerol 3-phosphate to form 1-acyl-sn-glycerol 3-phosphate (lysophosphatidic acid or LPA). Third, the enzyme 1-acyl-sn-glycerol-3-phosphate acyltransferase converts LPA into phosphatidic acid (PA or 1,2-diacyl-sn-glycerol 3-phosphate) by esterifying an acyl-group to the sn-2 position of the glycerol backbone. PA is then transferred to the inner mitochondrial membrane to continue cardiolipin synthesis. Fourth, magnesium-dependent phosphatidate cytidylyltransferase catalyzes the conversion of PA into CDP-diacylglycerol. Fifth, CDP-diacylglycerol--glycerol-3-phosphate 3-phosphatidyltransferase synthesizes phosphatidylglycerophosphate (PGP). Sixth, phosphatidylglycerophosphatase and protein-tyrosine phosphatase dephosphorylates PGP to form phosphatidylglycerol (PG). Last, cardiolipin synthase catalyzes the synthesis of cardiolipin by transferring a phosphatidyl group from a second CDP-diacylglycerol to PG. It requires a divalent metal cation cofactor.

References:
PMID 3027100, PMID 3755721, PMID 3015943, PMID 1721057, PMID 16682971, PMID 16141072